AGORA2 Bacillus cereus BAG3O 1: Squalene and cholesterol synthesis
Organism: Bacillus cereus BAG3O 1
4 reactions and 7 genes.

1. Diphosphomevalonate Decarboxylase, Cytosol (DPMVDc)
   (R)-5-Diphosphomevalonate + ATP -> ADP + CO2 + Isopentenyl diphosphate + phosphate  (cytosol)
   Genes: WP_000252602.1

2. Isopentenyl-Diphosphate D-Isomerase (IPDDI), EC 5.3.3.2
   Isopentenyl diphosphate <-> Dimethylallyl diphosphate  (cytosol)
   Genes: KQ1_RS07265

3. (2E,6E)-farnesyl-diphosphate diphosphate-lyase(alpha-farnesene-forming) (FDPDPL)
   Farnesyl diphosphate <-> alpha-Farnesene + Diphosphate  (cytosol)
   Genes: WP_016087421.1 or KQ1_RS07350 or WP_016134009.1 or KQ1_RS14330

4. Hydroxymethylglutaryl CoA reductase (ir) (HMGCOARxi), EC 1.1.1.88
   2 H+ + Hydroxymethylglutaryl-CoA + 2 NADH -> CoA + (R)-mevalonate + 2 NAD+  (cytosol)
   Genes: KQ1_RS12265